Organism: Rattus norvegicus
Category: Metabolic
Propagated by homology from PW020949

Reactions among these elements
1. Dihydroxyacetone phosphate + NADH => Glycerol 3-phosphate + NAD; catalysed by Glycerol-3-phosphate dehydrogenase [NAD(+)], cytoplasmic
2. Tetracosanoyl-CoA   + Glycerol 3-phosphate => Coenzyme A + LysoPA(24:0/0:0); catalysed by Glycerol-3-phosphate acyltransferase (Gpat2)
3. LysoPA(24:0/0:0) + Tetradecanoyl-CoA  => Coenzyme A + PA(24:0/14:0); catalysed by 1-Acyl-sn-glycerol-3-phosphate acyltransferase
4. PA(24:0/14:0) + Water => DG(24:0/14:0/0:0) + Phosphate; catalysed by Phosphatidate phosphatase
5. DG(24:0/14:0/0:0) + Palmitoleyl-CoA => TG(24:0/14:0/16:1(9Z)) + Coenzyme A; catalysed by Diacylglycerol O-acyltransferase

Proteins
Glycerol-3-phosphate dehydrogenase [NAD(+)], cytoplasmic (Gpd1, Q5I0F4)

Metabolites
Coenzyme A; DG(24:0/14:0/0:0); Dihydroxyacetone phosphate; Glycerol 3-phosphate; Hydrogen Ion; LysoPA(24:0/0:0); NAD; NADH; PA(24:0/14:0); Palmitoleyl-CoA; Phosphate; Tetracosanoyl-CoA  ; Tetradecanoyl-CoA ; TG(24:0/14:0/16:1(9Z)); Water

Description
A triglyceride (TG, triacylglycerol, TAG, or triacylglyceride) is an ester derived from glycerol and three fatty acids. Triglycerides are the main constituents of body fat in humans and other animals, as well as vegetable fat. They are also present in the blood to enable the bidirectional transference of adipose fat and blood glucose from the liver, and are a major component of human skin oils. (Wikipedia) De novo biosynthesis of triglycerides is also known as the phosphatidic acid pathway, and it is mainly associated with the liver and adipose tissue. All membrane-localized enzymes are coloured dark green in the image. First, dihydroxyacetone phosphate (or glycerone phosphate) from glycolysis is used by the cytosolic enzyme glycerol-3-phosphate dehydrogenase [NAD(+)] to synthesize sn-glycerol 3-phosphate. Second, the mitochondrial outer membrane enzyme glycerol-3-phosphate acyltransferase esterifies an acyl-group to the sn-1 position of sn-glycerol 3-phosphate to form 1-acyl-sn-glycerol 3-phosphate (lysophosphatidic acid or LPA). The next three steps are localized to the endoplasmic reticulum membrane. The enzyme 1-acyl-sn-glycerol-3-phosphate acyltransferase converts LPA into phosphatidic acid (1,2-diacyl-sn-glycerol 3-phosphate) by esterifying an acyl-group to the sn-2 position of the glycerol backbone. Next, magnesium-dependent phosphatidate phosphatase catalyzes the conversion of phosphatidic acid into diacylglycerol. Last, the enzyme diacylglycerol O-acyltransferase synthesizes triacylglycerol from diacylglycerol and a fatty acyl-CoA.

Pathway: De Novo Triacylglycerol Biosynthesis TG(24:0/14:0/16:1(9Z)) (PW171562)